SRR9275272.asm1 (Gibbons-Lab/2021_microbiome_course_data): Transport, Inner Membrane (part 2 of 2)
Organism: an organism or community that the file does not name
199 reactions and 72 genes.
The model file names no subsystems; reactions are grouped by the subsystem or pathway that their identifiers have in BiGG, VMH, KEGG or MetaCyc, so a group may be only a fragment of its pathway.

108. Phosphatidate transport via ABC system (n-C16:0, periplasm)
   ATP [cytosol] + H2O [cytosol] + 1,2-dihexadecanoyl-sn-glycerol 3-phosphate [cytosol] → ADP [cytosol] + H+ [cytosol] + 1,2-dihexadecanoyl-sn-glycerol 3-phosphate [periplasm] + Phosphate [cytosol]
   Genes: k141_72_98

109. Phosphatidate transport via ABC system (n-C16:1, periplasm)
   ATP [cytosol] + H2O [cytosol] + 1,2-dihexadec-9-enoyl-sn-glycerol 3-phosphate [cytosol] → ADP [cytosol] + H+ [cytosol] + 1,2-dihexadec-9-enoyl-sn-glycerol 3-phosphate [periplasm] + Phosphate [cytosol]
   Genes: k141_72_98

110. Phosphatidate transport via ABC system (n-C18:0, periplasm)
   ATP [cytosol] + H2O [cytosol] + 1,2-dioctadecanoyl-sn-glycerol 3-phosphate [cytosol] → ADP [cytosol] + H+ [cytosol] + 1,2-dioctadecanoyl-sn-glycerol 3-phosphate [periplasm] + Phosphate [cytosol]
   Genes: k141_72_98

111. Phosphatidate transport via ABC system (n-C18:1, periplasm)
   ATP [cytosol] + H2O [cytosol] + 1,2-dioctadec-11-enoyl-sn-glycerol 3-phosphate [cytosol] → ADP [cytosol] + H+ [cytosol] + 1,2-dioctadec-11-enoyl-sn-glycerol 3-phosphate [periplasm] + Phosphate [cytosol]
   Genes: k141_72_98

112. Phosphatidylethanolamine transport via ABC system (n-C12:0, periplasm)
   ATP [cytosol] + H2O [cytosol] + Phosphatidylethanolamine (didodecanoyl, n-C12:0) [cytosol] → ADP [cytosol] + H+ [cytosol] + Phosphatidylethanolamine (didodecanoyl, n-C12:0) [periplasm] + Phosphate [cytosol]
   Genes: k141_72_98

113. Phosphatidylethanolamine transport via ABC system (n-C14:0, periplasm)
   ATP [cytosol] + H2O [cytosol] + Phosphatidylethanolamine (ditetradecanoyl, n-C14:0) [cytosol] → ADP [cytosol] + H+ [cytosol] + Phosphatidylethanolamine (ditetradecanoyl, n-C14:0) [periplasm] + Phosphate [cytosol]
   Genes: k141_72_98

114. Phosphatidylethanolamine transport via ABC system (n-C14:1, periplasm)
   ATP [cytosol] + H2O [cytosol] + Phosphatidylethanolamine (ditetradec-7-enoyl, n-C14:1) [cytosol] → ADP [cytosol] + H+ [cytosol] + Phosphatidylethanolamine (ditetradec-7-enoyl, n-C14:1) [periplasm] + Phosphate [cytosol]
   Genes: k141_72_98

115. Phosphatidylethanolamine transport via ABC system (n-C16:0, periplasm)
   ATP [cytosol] + H2O [cytosol] + Phosphatidylethanolamine (dihexadecanoyl, n-C16:0) [cytosol] → ADP [cytosol] + H+ [cytosol] + Phosphatidylethanolamine (dihexadecanoyl, n-C16:0) [periplasm] + Phosphate [cytosol]
   Genes: k141_72_98

116. Phosphatidylethanolamine transport via ABC system (n-C16:1, periplasm)
   ATP [cytosol] + H2O [cytosol] + Phosphatidylethanolamine (dihexadec-9enoyl, n-C16:1) [cytosol] → ADP [cytosol] + H+ [cytosol] + Phosphatidylethanolamine (dihexadec-9enoyl, n-C16:1) [periplasm] + Phosphate [cytosol]
   Genes: k141_72_98

117. Phosphatidylethanolamine transport via ABC system (n-C18:0, periplasm)
   ATP [cytosol] + H2O [cytosol] + Phosphatidylethanolamine (dioctadecanoyl, n-C18:0) [cytosol] → ADP [cytosol] + H+ [cytosol] + Phosphatidylethanolamine (dioctadecanoyl, n-C18:0) [periplasm] + Phosphate [cytosol]
   Genes: k141_72_98

118. Phosphatidylethanolamine transport via ABC system (n-C18:1, periplasm)
   ATP [cytosol] + H2O [cytosol] + Phosphatidylethanolamine (dioctadec-11-enoyl, n-C18:1) [cytosol] → ADP [cytosol] + H+ [cytosol] + Phosphatidylethanolamine (dioctadec-11-enoyl, n-C18:1) [periplasm] + Phosphate [cytosol]
   Genes: k141_72_98

119. Phosphatidylglycerol transport via ABC system (n-C12:0, periplasm)
   ATP [cytosol] + H2O [cytosol] + Phosphatidylglycerol (didodecanoyl, n-C12:0) [cytosol] → ADP [cytosol] + H+ [cytosol] + Phosphatidylglycerol (didodecanoyl, n-C12:0) [periplasm] + Phosphate [cytosol]
   Genes: k141_72_98

120. Phosphatidylglycerol transport via ABC system (n-C14:0, periplasm)
   ATP [cytosol] + H2O [cytosol] + Phosphatidylglycerol (ditetradecanoyl, n-C14:0) [cytosol] → ADP [cytosol] + H+ [cytosol] + Phosphatidylglycerol (ditetradecanoyl, n-C14:0) [periplasm] + Phosphate [cytosol]
   Genes: k141_72_98

121. Phosphatidylglycerol transport via ABC system (n-C14:1, periplasm)
   ATP [cytosol] + H2O [cytosol] + Phosphatidylglycerol (ditetradec-7-enoyl, n-C14:1) [cytosol] → ADP [cytosol] + H+ [cytosol] + Phosphatidylglycerol (ditetradec-7-enoyl, n-C14:1) [periplasm] + Phosphate [cytosol]
   Genes: k141_72_98

122. Phosphatidylglycerol transport via ABC system (n-C16:0, periplasm)
   ATP [cytosol] + H2O [cytosol] + Phosphatidylglycerol (dihexadecanoyl, n-C16:0) [cytosol] → ADP [cytosol] + H+ [cytosol] + Phosphatidylglycerol (dihexadecanoyl, n-C16:0) [periplasm] + Phosphate [cytosol]
   Genes: k141_72_98

123. Phosphatidylglycerol transport via ABC system (n-C16:1, periplasm)
   ATP [cytosol] + H2O [cytosol] + Phosphatidylglycerol (dihexadec-9-enoyl, n-C16:1) [cytosol] → ADP [cytosol] + H+ [cytosol] + Phosphatidylglycerol (dihexadec-9-enoyl, n-C16:1) [periplasm] + Phosphate [cytosol]
   Genes: k141_72_98

124. Phosphatidylglycerol transport via ABC system (n-C18:0, periplasm)
   ATP [cytosol] + H2O [cytosol] + Phosphatidylglycerol (dioctadecanoyl, n-C18:0) [cytosol] → ADP [cytosol] + H+ [cytosol] + Phosphatidylglycerol (dioctadecanoyl, n-C18:0) [periplasm] + Phosphate [cytosol]
   Genes: k141_72_98

125. Phosphatidylglycerol transport via ABC system (n-C18:1, periplasm)
   ATP [cytosol] + H2O [cytosol] + Phosphatidylglycerol (dioctadec-11-enoyl, n-C18:1) [cytosol] → ADP [cytosol] + H+ [cytosol] + Phosphatidylglycerol (dioctadec-11-enoyl, n-C18:1) [periplasm] + Phosphate [cytosol]
   Genes: k141_72_98

126. Phosphatidylglycerophosphate transport via ABC system (n-C12:0, periplasm)
   ATP [cytosol] + H2O [cytosol] + Phosphatidylglycerophosphate (didodecanoyl, n-C12:0) [cytosol] → ADP [cytosol] + H+ [cytosol] + Phosphatidylglycerophosphate (didodecanoyl, n-C12:0) [periplasm] + Phosphate [cytosol]
   Genes: k141_72_98

127. Phosphatidylglycerophosphate transport via ABC system (n-C14:0, periplasm)
   ATP [cytosol] + H2O [cytosol] + Phosphatidylglycerophosphate (ditetradecanoyl, n-C14:0) [cytosol] → ADP [cytosol] + H+ [cytosol] + Phosphatidylglycerophosphate (ditetradecanoyl, n-C14:0) [periplasm] + Phosphate [cytosol]
   Genes: k141_72_98

128. Phosphatidylglycerophosphate transport via ABC system (n-C14:1, periplasm)
   ATP [cytosol] + H2O [cytosol] + Phosphatidylglycerophosphate (ditetradec-7-enoyl, n-C14:1) [cytosol] → ADP [cytosol] + H+ [cytosol] + Phosphatidylglycerophosphate (ditetradec-7-enoyl, n-C14:1) [periplasm] + Phosphate [cytosol]
   Genes: k141_72_98

129. Phosphatidylglycerophosphate transport via ABC system (n-C16:0, periplasm)
   ATP [cytosol] + H2O [cytosol] + Phosphatidylglycerophosphate (dihexadecanoyl, n-C16:0) [cytosol] → ADP [cytosol] + H+ [cytosol] + Phosphatidylglycerophosphate (dihexadecanoyl, n-C16:0) [periplasm] + Phosphate [cytosol]
   Genes: k141_72_98

130. Phosphatidylglycerophosphate transport via ABC system (n-C16:1, periplasm)
   ATP [cytosol] + H2O [cytosol] + Phosphatidylglycerophosphate (dihexadec-9-enoyl, n-C16:1) [cytosol] → ADP [cytosol] + H+ [cytosol] + Phosphatidylglycerophosphate (dihexadec-9-enoyl, n-C16:1) [periplasm] + Phosphate [cytosol]
   Genes: k141_72_98

131. Phosphatidylglycerophosphate transport via ABC system (n-C18:0, periplasm)
   ATP [cytosol] + H2O [cytosol] + Phosphatidylglycerophosphate (dioctadecanoyl, n-C18:0) [cytosol] → ADP [cytosol] + H+ [cytosol] + Phosphatidylglycerophosphate (dioctadecanoyl, n-C18:0) [periplasm] + Phosphate [cytosol]
   Genes: k141_72_98

132. Phosphatidylglycerophosphate transport via ABC system (n-C18:1, periplasm)
   ATP [cytosol] + H2O [cytosol] + Phosphatidylglycerophosphate (dioctadec-11-enoyl, n-C18:1) [cytosol] → ADP [cytosol] + H+ [cytosol] + Phosphatidylglycerophosphate (dioctadec-11-enoyl, n-C18:1) [periplasm] + Phosphate [cytosol]
   Genes: k141_72_98

133. Phosphate transport in via three Na+ symporter (periplasm)
   3 Sodium [periplasm] + Phosphate [periplasm] → 3 Sodium [cytosol] + Phosphate [cytosol]
   Genes: k141_85_186

134. Inorganic diphosphatase (one proton translocation) (periplasm), EC 3.6.1.1
   H2O [cytosol] + Diphosphate [cytosol] → H+ [periplasm] + 2 Phosphate [cytosol]
   Genes: k141_72_54

135. L-Prolinylglycine (Pro-Gly) transport via ABC system (periplasm)
   ATP [cytosol] + H2O [cytosol] + L-Prolinylglycine [periplasm] → ADP [cytosol] + H+ [cytosol] + Phosphate [cytosol] + L-Prolinylglycine [cytosol]

136. L-proline transport via ABC system (periplasm)
   ATP [cytosol] + H2O [cytosol] + L-Proline [periplasm] → ADP [cytosol] + H+ [cytosol] + Phosphate [cytosol] + L-Proline [cytosol]
   Genes: k141_52_8 or k141_80_34

137. Putrescine transport via ABC system (periplasm), EC 3.6.3.31
   ATP [cytosol] + H2O [cytosol] + Putrescine [periplasm] → ADP [cytosol] + H+ [cytosol] + Phosphate [cytosol] + Putrescine [cytosol]
   Genes: k141_6_61 or (k141_6_58 and k141_6_59) or (k141_6_59 and k141_6_61) or (k141_6_58 and k141_6_59 and k141_6_61) or (k141_6_58 and k141_6_59 and k141_72_59) or (k141_6_59 and k141_6_60 and k141_6_61) or (k141_6_59 and k141_6_60 and k141_72_59) or (k141_6_58 and k141_6_59 and k141_6_60 and k141_6_61) or (k141_6_58 and k141_6_59 and k141_6_60 and k141_72_59)

138. Putrescine transport in via proton symport
   H+ [periplasm] + Putrescine [periplasm] → H+ [cytosol] + Putrescine [cytosol]
   Genes: k141_82_10

139. P methyltoluene passive diffusion
   P-methyltoluene [periplasm] → P-methyltoluene [cytosol]

140. R 3 Hydroxy acid transport diffusion C70   periplasm
   3 hydroxyheptanoic acid [periplasm] ⇌ 3 hydroxyheptanoic acid [cytosol]

141. R 3 Hydroxyphenyl acid transport diffusion C50   periplasm
   3 Hydroxy 5 phenylpentanoic acic [periplasm] ⇌ 3 Hydroxy 5 phenylpentanoic acic [cytosol]

142. R 3 Hydroxyphenyl acid transport diffusion C60   periplasm
   3 Hydroxy 6 phenylhexanoic acid [periplasm] ⇌ 3 Hydroxy 6 phenylhexanoic acid [cytosol]

143. R 3 Hydroxyphenyl acid transport diffusion C70   periplasm
   3 Hydroxy 7 phenylheptanoic acid [periplasm] ⇌ 3 Hydroxy 7 phenylheptanoic acid [cytosol]

144. R 3 Hydroxyphenyl acid transport diffusion C80   periplasm
   3 Hydroxy 8 phenyloctanoic acid [periplasm] ⇌ 3 Hydroxy 8 phenyloctanoic acid [cytosol]

145. D-ribose transport via ABC system (periplasm), EC 3.6.3.17
   ATP [cytosol] + H2O [cytosol] + D-Ribose [periplasm] → ADP [cytosol] + H+ [cytosol] + Phosphate [cytosol] + D-Ribose [cytosol]
   Genes: k141_46_114 or k141_6_85 or k141_72_59

146. L-rhamnose transport via proton symport (periplasm)
   H+ [periplasm] + L-Rhamnose [periplasm] → H+ [cytosol] + L-Rhamnose [cytosol]
   Genes: k141_80_22

147. Salmochelin S4 transport via ABC system periplasm
   ATP [cytosol] + H2O [cytosol] + Salmochelin-S4 [cytosol] → ADP [cytosol] + H+ [cytosol] + Phosphate [cytosol] + Salmochelin-S4 [periplasm]
   Genes: k141_82_172

148. Salmochelin SX facilitated transport periplasm
   Salmochelin-SX [periplasm] ⇌ Salmochelin-SX [cytosol]

149. Sulfite transport via ABC system (periplasm)
   ATP [cytosol] + H2O [cytosol] + Sulfite [periplasm] → ADP [cytosol] + H+ [cytosol] + Phosphate [cytosol] + Sulfite [cytosol]
   Genes: k141_52_6

150. Sulfate transport via sodium symport
   Sodium [periplasm] + Sulfate [periplasm] → Sodium [cytosol] + Sulfate [cytosol]
   Genes: k141_54_169

151. Spermidine transport via ABC system (periplasm), EC 3.6.3.31
   ATP [cytosol] + H2O [cytosol] + Spermidine [periplasm] → ADP [cytosol] + H+ [cytosol] + Phosphate [cytosol] + Spermidine [cytosol]
   Genes: k141_6_61 or (k141_6_59 and k141_6_61) or (k141_6_59 and k141_6_60 and k141_6_61)

152. Sucrose transport via PEP:Pyr  (periplasm)
   Phosphoenolpyruvate [cytosol] + Sucrose [periplasm] → Pyruvate [cytosol] + Sucrose 6-phosphate [cytosol]
   Genes: k141_56_93

153. D-tartrate transport via proton symport (3 H) (periplasm)
   3 H+ [periplasm] + D-tartrate [periplasm] → 3 H+ [cytosol] + D-tartrate [cytosol]
   Genes: k141_7_13

154. Thymidine transport in via proton symport (periplasm)
   H+ [periplasm] + Thymidine [periplasm] → H+ [cytosol] + Thymidine [cytosol]
   Genes: k141_54_198

155. L-threonine transport via ABC system (periplasm)
   ATP [cytosol] + H2O [cytosol] + L-Threonine [periplasm] → ADP [cytosol] + H+ [cytosol] + Phosphate [cytosol] + L-Threonine [cytosol]
   Genes: k141_52_8 or (k141_52_8 and k141_54_194)

156. Trinitrotoluene transport via diffusion  periplasm to cytosol  irreversible
   2 4 6 Trinitrotoluene [periplasm] → 2 4 6 Trinitrotoluene [cytosol]

157. Toluene transport in via proton symport
   H+ [periplasm] + Toluene [periplasm] → H+ [cytosol] + Toluene [cytosol]

158. Trehalose transport via PEP:Pyr PTS (periplasm), EC 2.7.1.69
   Phosphoenolpyruvate [cytosol] + Trehalose [periplasm] → Pyruvate [cytosol] + Alpha,alpha'-Trehalose 6-phosphate [cytosol]
   Genes: k141_56_93

159. Tetracycline transport
   H+ [periplasm] + Tetracycline [periplasm] → H+ [cytosol] + Tetracycline [cytosol]

160. Urea transport via facilitate diffusion (periplasm)
   Urea [periplasm] ⇌ Urea [cytosol]
   Genes: k141_72_173

161. Uridine transport in via proton symport (periplasm)
   H+ [periplasm] + Uridine [periplasm] → H+ [cytosol] + Uridine [cytosol]
   Genes: k141_54_198

162. L-valine transport via ABC system (periplasm)
   ATP [cytosol] + H2O [cytosol] + L-Valine [periplasm] → ADP [cytosol] + H+ [cytosol] + Phosphate [cytosol] + L-Valine [cytosol]
   Genes: k141_52_8 or k141_61_159 or k141_80_34 or (k141_14_22 and k141_52_8) or (k141_52_8 and k141_54_194)

163. Xanthosine transport via proton symport (periplasm)
   H+ [periplasm] + Xanthosine [periplasm] → H+ [cytosol] + Xanthosine [cytosol]
   Genes: k141_54_198

164. D-xylose transport via ABC system (periplasm)
   ATP [cytosol] + H2O [cytosol] + D-Xylose [periplasm] → ADP [cytosol] + H+ [cytosol] + Phosphate [cytosol] + D-Xylose [cytosol]
   Genes: k141_61_159

165. D-xylose transport in via proton symport (periplasm)
   H+ [periplasm] + D-Xylose [periplasm] → H+ [cytosol] + D-Xylose [cytosol]
   Genes: k141_67_74 or k141_82_233 or k141_85_138

166. 4-hydroxybenzoate transport out via antiporter
   4-Hydroxybenzoate [cytosol] + H+ [periplasm] → 4-Hydroxybenzoate [periplasm] + H+ [cytosol]
   Genes: k141_65_79

167. UHBZ1t LPAREN pp RPAREN
   4-Hydroxybenzoate [periplasm] + H+ [periplasm] → 4-Hydroxybenzoate [cytosol] + H+ [cytosol]

168. Autoinducer-2 ABC transporter
   ATP [cytosol] + H2O [cytosol] + (2R,4S)-2-methyl-2,3,3,4-tetrahydroxytetrahydrofuran [periplasm] → ADP [cytosol] + H+ [cytosol] + (2R,4S)-2-methyl-2,3,3,4-tetrahydroxytetrahydrofuran [cytosol] + Phosphate [cytosol]
   Genes: k141_46_114

169. Quorum signal AI-2 exporter
   (2R,4S)-2-methyl-2,3,3,4-tetrahydroxytetrahydrofuran [cytosol] → (2R,4S)-2-methyl-2,3,3,4-tetrahydroxytetrahydrofuran [periplasm]

170. L-arabinose transport via proton symport (periplasm)
   L-Arabinose [periplasm] + H+ [periplasm] → L-Arabinose [cytosol] + H+ [cytosol]
   Genes: k141_82_233

171. L-arabinose transport via proton antiport (periplasm)
   L-Arabinose [cytosol] + H+ [periplasm] → L-Arabinose [periplasm] + H+ [cytosol]

172. Arsenate reversible transport via symport (periplasm)
   Arsenate [periplasm] + H+ [periplasm] → Arsenate [cytosol] + H+ [cytosol]
   Genes: k141_6_29

173. Arsenate transporter via sodium antiport (periplasm)
   Arsenate [cytosol] + Sodium [periplasm] → Arsenate [periplasm] + Sodium [cytosol]

174. Cadmium (Cd+2) transport out via proton antiport (periplasm)
   Cadmium [cytosol] + H+ [periplasm] + Potassium [periplasm] → Cadmium [periplasm] + H+ [cytosol] + Potassium [cytosol]
   Genes: k141_54_107 or (k141_54_107 and k141_65_71)

175. Ammonium transport out via K+ antiport (periplasm)
   Potassium [cytosol] + Ammonium [periplasm] → Potassium [periplasm] + Ammonium [cytosol]
   Genes: k141_46_68

176. Cobalt transport out via proton antiporter (periplasm)
   Co2+ [cytosol] + H+ [periplasm] + Potassium [periplasm] → Co2+ [periplasm] + H+ [cytosol] + Potassium [cytosol]
   Genes: k141_54_107 or (k141_54_107 and k141_65_71)

177. Iron(II) transport out via antiport (periplasm)
   Fe2+ [cytosol] + H+ [periplasm] + Potassium [periplasm] → Fe2+ [periplasm] + H+ [cytosol] + Potassium [cytosol]
   Genes: k141_54_107 or (k141_54_107 and k141_65_71)

178. Iron (II) transport via ABC system (GTP) (periplasm)
   Fe2+ [periplasm] + GTP [cytosol] + H2O [cytosol] → Fe2+ [cytosol] + GDP [cytosol] + H+ [cytosol] + Phosphate [cytosol]
   Genes: k141_75_192

179. H+/K+ gastric/non-gastric P-ATPase and ABC ATPase (periplasm), EC 3.6.3.10, 3.6.3.12
   ATP [cytosol] + H2O [cytosol] + Potassium [periplasm] → ADP [cytosol] + H+ [periplasm] + Potassium [cytosol] + Phosphate [cytosol]
   Genes: k141_80_78 and k141_80_79 and k141_80_80

180. Nickel transport out via antiport (periplasm)
   H+ [periplasm] + Potassium [periplasm] + Nickel [cytosol] → H+ [cytosol] + Potassium [cytosol] + Nickel [periplasm]
   Genes: k141_54_107 or (k141_54_107 and k141_65_71)

181. Zinc transport out via antiport (periplasm)
   H+ [periplasm] + Potassium [periplasm] + Zinc [cytosol] → H+ [cytosol] + Potassium [cytosol] + Zinc [periplasm]
   Genes: k141_54_107 or (k141_54_107 and k141_65_71)

182. Chromate transport via ABC system (periplasm)
   ATP [cytosol] + Chromate [periplasm] + H2O [cytosol] → ADP [cytosol] + Chromate [cytosol] + H+ [cytosol] + Phosphate [cytosol]
   Genes: k141_52_6

183. Chromate transport out via proton antiport (cytoplasm to periplasm)
   Chromate [cytosol] + H+ [periplasm] → Chromate [periplasm] + H+ [cytosol]
   Genes: k141_56_68 or (k141_56_69 and k141_61_62)

184. L-cysteine export via ABC system (cytoplasm to periplasm), EC 3.6.3.21
   ATP [cytosol] + L-Cysteine [cytosol] + H2O [cytosol] → ADP [cytosol] + L-Cysteine [periplasm] + H+ [cytosol] + Phosphate [cytosol]
   Genes: k141_7_33 or (k141_72_98 and k141_7_33) or (k141_7_33 and k141_7_9)

185. L-cysteine uptake via ABC system (periplasm), EC 3.6.3.21
   ATP [cytosol] + L-Cysteine [periplasm] + H2O [cytosol] → ADP [cytosol] + L-Cysteine [cytosol] + H+ [cytosol] + Phosphate [cytosol]
   Genes: k141_52_6

186. D-arabinose transport via proton symport (periplasm)
   D Arabinose [periplasm] + H+ [periplasm] → D Arabinose [cytosol] + H+ [cytosol]
   Genes: k141_82_233

187. D-arabinose transport via proton antiport (periplasm)
   D Arabinose [cytosol] + H+ [periplasm] → D Arabinose [periplasm] + H+ [cytosol]

188. Glycine transport in via sodium symport (periplasm)
   Glycine [periplasm] + Sodium [periplasm] → Glycine [cytosol] + Sodium [cytosol]
   Genes: k141_61_192

189. Glycine transport via facillitated diffusion
   Glycine [cytosol] ⇌ Glycine [periplasm]
   Genes: k141_72_173

190. Guanosine transport in via proton symport (periplasm)
   Guanosine [periplasm] + H+ [periplasm] → Guanosine [cytosol] + H+ [cytosol]
   Genes: k141_54_198

191. Guanosine transport out via proton antiport (periplasm)
   Guanosine [cytosol] + H+ [periplasm] → Guanosine [periplasm] + H+ [cytosol]
   Genes: k141_61_237

192. Inosine transport in via proton symport (periplasm)
   H+ [periplasm] + Inosine [periplasm] → H+ [cytosol] + Inosine [cytosol]
   Genes: k141_54_198

193. Inosine transport out via proton antiport (perisplasm)
   H+ [periplasm] + Inosine [cytosol] → H+ [cytosol] + Inosine [periplasm]
   Genes: k141_61_237

194. L-lysine transport via ABC system (periplasm), EC 3.6.3.21
   ATP [cytosol] + H2O [cytosol] + L-Lysine [periplasm] → ADP [cytosol] + H+ [cytosol] + L-Lysine [cytosol] + Phosphate [cytosol]
   Genes: k141_46_200 or k141_72_59 or k141_75_137 or k141_80_34

195. L-lysine transport out via proton antiport (cytoplasm to periplasm)
   H+ [periplasm] + L-Lysine [cytosol] → H+ [cytosol] + L-Lysine [periplasm]
   Genes: k141_85_206

196. Manganese transport in via permease (no H+)
   Manganese [cytosol] → Manganese [periplasm]
   Genes: k141_61_262

197. Manganese (Mn+2) transport in via proton symport (periplasm)
   H+ [periplasm] + Manganese [periplasm] → H+ [cytosol] + Manganese [cytosol]
   Genes: k141_4_45 or k141_85_6

198. Protoheme transport via ABC system  periplasm to cytosol
   ATP [cytosol] + H2O [cytosol] + Protoheme [periplasm] → ADP [cytosol] + H+ [cytosol] + Protoheme [cytosol] + Phosphate [cytosol]
   Genes: k141_20_140 and k141_6_64

199. Protoheme transport via ABC system (periplasm), EC 3.6.3.41
   ATP [cytosol] + H2O [cytosol] + Protoheme [cytosol] → ADP [cytosol] + H+ [cytosol] + Protoheme [periplasm] + Phosphate [cytosol]
   Genes: k141_61_159 or k141_75_35